Nucleotide interconversion in Staphylococcus aureus subsp aureus M1015
Subsystem of AGORA2 Staphylococcus aureus subsp aureus M1015, a genome-scale metabolic model of Staphylococcus aureus subsp aureus M1015, version 2.01. It holds 67 reactions and 30 genes.

1. 2,3-Cyclic UMP 3-nucleotidohydrolase, EC 3.1.4.16
   2,3-cyclic UMP(1-) + H2O => 3-UMP(2-) + H+  (cytosol)
   Genes: SAVG_RS16920 or SAVG_RS07825

2. 2,3-Cyclic CMP 3-nucleotidohydrolase, EC 3.1.4.16
   2,3-Cyclic CMP + H2O => 3-cmp + H+  (cytosol)
   Genes: SAVG_RS16920 or SAVG_RS07825

3. 2,3-Cyclic AMP 3-nucleotidohydrolase, EC 3.1.4.16
   2,3-Cyclic AMP + H2O => 3-AMP(2-) + H+  (cytosol)
   Genes: SAVG_RS07825 or SAVG_RS16920

4. 2,3-Cyclic GMP 3-nucleotidohydrolase, EC 3.1.4.16
   2,3-Cyclic GMP + H2O => 3-GMP + H+  (cytosol)
   Genes: SAVG_RS07825 or SAVG_RS16920

5. Adenylate Kinase, EC 2.7.4.3
   AMP + ATP <=> 2 ADP  (cytosol)
   Genes: 585156.3.1776_17.peg

6. adenylate kinase (Inorganic triphosphate), EC 2.7.4.3
   AMP + triphosphate(5-) <=> ADP + Diphosphate  (cytosol)
   Genes: SAVG_RS14110

7. Adentylate Kinase (GTP), EC 2.7.4.10, 2.7.4.4
   AMP + GTP <=> ADP + GDP  (cytosol)
   Genes: 585156.3.1776_17.peg

8. Adenylate Cyclase, EC 4.6.1.1
   ATP => 3,5-cyclic AMP(1-) + Diphosphate  (cytosol)
   Genes: SAVG_RS07715 or SAVG_RS07715

9. ADPribose Diphosphatase, EC 3.6.1.13
   ADPribose + H2O => AMP + 2 H+ + alpha-D-Ribose 5-phosphate  (cytosol)
   Genes: SAVG_RS10500

10. 3, 5-Bisphosphate Nucleotidase, EC 3.1.3.7, 3.1.3.97
   H2O + adenosine 3,5-bismonophosphate(4-) => AMP + phosphate  (cytosol)

11. ATPcytidine 5-Phosphotransferase, EC 2.7.1.213, 2.7.1.48
   ATP + Cytidine => ADP + CMP + H+  (cytosol)
   Genes: SAVG_RS11050

12. cytidine kinase (GTP), EC 2.7.1.213, 2.7.1.48
   Cytidine + GTP => CMP + GDP + H+  (cytosol)
   Genes: SAVG_RS11050

13. Cytidylate Kinase (CMP), EC 2.7.4.14, 2.7.4.25
   ATP + CMP <=> ADP + CDP  (cytosol)
   Genes: SAVG_RS10085

14. adenylate kinase (CTP)
   AMP + CTP <=> ADP + CDP  (cytosol)
   Genes: 585156.3.1776_17.peg

15. Nucleoside-Diphosphate Kinase (ATP:CDP), EC 2.7.4.6
   ATP + CDP <=> ADP + CTP  (cytosol)
   Genes: SAVG_RS10040

16. ribonucleoside-triphosphate reductase (CTP), EC 1.17.4.2
   CTP + Reduced thioredoxin => dCTP + H2O + Oxidized thioredoxin  (cytosol)
   Genes: SAVG_RS15980

17. adenylate kinase (dCTP)
   AMP + dCTP <=> ADP + dCDP  (cytosol)
   Genes: 585156.3.1776_17.peg

18. Cytidylate Kinase (dCMP), EC 2.7.4.13, 2.7.4.14, 2.7.4.25
   ATP + dCMP <=> ADP + dCDP  (cytosol)
   Genes: SAVG_RS10085

19. Nucleoside-Diphosphate Kinase (ATP:dCDP), EC 2.7.4.6
   ATP + dCDP <=> ADP + dCTP  (cytosol)
   Genes: SAVG_RS10040

20. Ribonucleoside-Diphosphate Reductase (CDP), EC 1.17.4.1
   CDP + Reduced thioredoxin => dCDP + H2O + Oxidized thioredoxin  (cytosol)
   Genes: SAVG_RS06700 and SAVG_RS06710 and SAVG_RS06705

21. Deoxyuridine Kinase (ATP:Deoxyuridine), EC 2.7.1.145, 2.7.1.21
   ATP + Deoxyuridine => ADP + dUMP + H+  (cytosol)
   Genes: SAVG_RS13575

22. Thymidylate Synthase, EC 2.1.1.45
   dUMP + 5,10-Methylenetetrahydrofolate => 7,8-Dihydrofolate + dTMP  (cytosol)
   Genes: 585156.3.912_20.peg

23. DTMP Kinase, EC 2.7.4.12, 2.7.4.13, 2.7.4.9
   ATP + dTMP => ADP + dTDP  (cytosol)
   Genes: SAVG_RS05395

24. adenylate kinase (dTTP)
   AMP + dTTP <=> ADP + dTDP  (cytosol)
   Genes: 585156.3.1776_17.peg

25. Nucleoside-Diphosphate Kinase (ATP:dTDP), EC 2.7.4.6
   ATP + dTDP <=> ADP + dTTP  (cytosol)
   Genes: SAVG_RS10040

26. Deoxyuridine Phosphorylase, EC 2.4.2.1, 2.4.2.2, 2.4.2.3, 2.4.2.4
   Deoxyuridine + phosphate <=> 2-Deoxy-D-ribose 1-phosphate + uracil  (cytosol)
   Genes: (SAVG_RS16875 or SAVG_RS13675) or SAVG_RS13665

27. Inosine hydrolase, EC 3.2.2.8
   H2O + Inosine => Hypoxanthine + D-ribose  (cytosol)
   Genes: SAVG_RS17360

28. Nucleoside-Diphosphate Kinase (ATP:GDP), EC 2.7.4.6
   ATP + GDP <=> ADP + GTP  (cytosol)
   Genes: SAVG_RS10040

29. Nucleoside-Diphosphate Kinase (ATP:UDP), EC 2.7.4.6
   ATP + UDP <=> ADP + UTP  (cytosol)
   Genes: 585156.3.955_16.peg

30. CTP Synthase (NH3), EC 6.3.4.2
   ATP + Ammonium + UTP => ADP + CTP + 2 H+ + phosphate  (cytosol)
   Genes: SAVG_RS13620

31. UTPcytidine 5-phosphotransferase, EC 2.7.1.48
   Cytidine + UTP => CMP + H+ + UDP  (cytosol)
   Genes: SAVG_RS11050

32. ribonucleoside-triphosphate reductase (UTP), EC 1.17.4.2
   Reduced thioredoxin + UTP => dUTP + H2O + Oxidized thioredoxin  (cytosol)
   Genes: SAVG_RS15980

33. adenylate kinase (dUTP)
   AMP + dUTP <=> ADP + dUDP  (cytosol)
   Genes: 585156.3.1776_17.peg

34. Nucleoside-Diphosphate Kinase (ATP:dUDP), EC 2.7.4.6
   ATP + dUDP <=> ADP + dUTP  (cytosol)
   Genes: SAVG_RS10040

35. Uridine triphosphate:AMP phosphotransferase, EC 2.7.4.10
   AMP + UTP <=> ADP + UDP  (cytosol)
   Genes: 585156.3.1776_17.peg

36. 5-Nucleotidase (AMP), EC 3.1.3.5
   AMP + H2O => Adenosine + phosphate  (cytosol)
   Genes: SAVG_RS16600

37. Purine-Nucleoside Phosphorylase (Adenosine), EC 2.4.2.1
   Adenosine + phosphate <=> Adenine + alpha-D-Ribose 1-phosphate  (cytosol)
   Genes: SAVG_RS13675 or SAVG_RS16875

38. Purine-Nucleoside Phosphorylase (Xanthosine), EC 2.4.2.-, 2.4.2.1
   phosphate + xanthosine <=> alpha-D-Ribose 1-phosphate + Xanthine  (cytosol)
   Genes: SAVG_RS13675 or SAVG_RS16875

39. Ribonucleoside-Diphosphate Reductase (ADP), EC 1.17.4.1
   ADP + Reduced thioredoxin => dADP + H2O + Oxidized thioredoxin  (cytosol)
   Genes: SAVG_RS06700 and SAVG_RS06705 and SAVG_RS06710

40. adenylate kinase (dATP)
   AMP + dATP <=> ADP + dADP  (cytosol)
   Genes: 585156.3.1776_17.peg

41. guanylate kinase (GMPdATP), EC 2.7.4.8
   dATP + GMP <=> dADP + GDP  (cytosol)
   Genes: SAVG_RS08725

42. Nucleoside-Diphosphate Kinase (ATP:dADP), EC 2.7.4.6
   ATP + dADP <=> ADP + dATP  (cytosol)
   Genes: SAVG_RS10040

43. ATP:AMP Phosphotransferase Ec:2.7.4.11
   ATP + dAMP(2-) <=> ADP + dADP  (cytosol)
   Genes: SAVG_RS14110

44. Ribonucleoside-Diphosphate Reductase (GDP), EC 1.17.4.1
   GDP + Reduced thioredoxin => dGDP + H2O + Oxidized thioredoxin  (cytosol)
   Genes: SAVG_RS06700 and SAVG_RS06710 and SAVG_RS06705

45. adenylate kinase (dGTP)
   AMP + dGTP <=> ADP + dGDP  (cytosol)
   Genes: 585156.3.1776_17.peg

46. Deoxyguanylate Kinase (dGMP:ATP), EC 2.7.4.12, 2.7.4.13, 2.7.4.8
   ATP + dGMP <=> ADP + dGDP  (cytosol)
   Genes: SAVG_RS08725

47. Nucleoside-Diphosphate Kinase (ATP:dGDP), EC 2.7.4.6
   ATP + dGDP <=> ADP + dGTP  (cytosol)
   Genes: SAVG_RS10040

48. Ribonucleoside-Diphosphate Reductase (UDP), EC 1.17.4.1
   Reduced thioredoxin + UDP => dUDP + H2O + Oxidized thioredoxin  (cytosol)
   Genes: SAVG_RS06705 and SAVG_RS06710 and SAVG_RS06700

49. ribonucleoside-triphosphate reductase (ATP), EC 1.17.4.2
   ATP + Reduced thioredoxin => dATP + H2O + Oxidized thioredoxin  (cytosol)
   Genes: SAVG_RS15980

50. ribonucleoside-triphosphate reductase (GTP), EC 1.17.4.2
   GTP + Reduced thioredoxin => dGTP + H2O + Oxidized thioredoxin  (cytosol)
   Genes: SAVG_RS15980

51. Thymidine Kinase (ATP:Thymidine), EC 2.7.1.145, 2.7.1.21
   ATP + Thymidine => ADP + dTMP + H+  (cytosol)
   Genes: SAVG_RS13575

52. uridylate kinase (UMP), EC 2.7.4.22
   ATP + UMP => ADP + UDP  (cytosol)

53. Adenylosuccinate Synthase, EC 6.3.4.4
   L-aspartate + GTP + IMP => N6-(1,2-Dicarboxyethyl)-AMP + GDP + 2 H+ + phosphate  (cytosol)
   Genes: 585156.3.2425.peg

54. ITPcytidine 5-phosphotransferase, EC 2.7.4.14
   Cytidine + ITP(3-) => CMP + H+ + IDP(3-)  (cytosol)
   Genes: SAVG_RS10085

55. Nucleoside-Diphosphate Kinase (ATP:IDP), EC 2.7.4.6
   ATP + IDP(3-) <=> ADP + ITP(3-)  (cytosol)
   Genes: SAVG_RS10040

56. Deoxyadenosine Kinase, EC 2.7.1.145, 2.7.1.74, 2.7.1.76
   ATP + 2-deoxyadenosine => ADP + dAMP(2-) + H+  (cytosol)
   Genes: (SAVG_RS05830 or SAVG_RS05825) and (SAVG_RS05825 or SAVG_RS05830)

57. 5-Nucleotidase (dAMP), EC 3.1.3.5, 3.1.3.89
   dAMP(2-) + H2O => 2-deoxyadenosine + phosphate  (cytosol)
   Genes: SAVG_RS16600

58. Guanylate Kinase (GMP:ATP), EC 2.7.4.8
   ATP + GMP <=> ADP + GDP  (cytosol)
   Genes: SAVG_RS08725

59. GMP Reductase, EC 1.7.1.7
   GMP + 2 H+ + NADPH => IMP + NADP+ + Ammonium  (cytosol)
   Genes: 585156.3.825.peg

60. IMP Dehydrogenase, EC 1.1.1.205
   H2O + IMP + NAD+ => H+ + NADH + Xanthosine 5-phosphate  (cytosol)
   Genes: 585156.3.1970_19.peg

61. GMP Synthase, EC 6.3.5.2
   ATP + L-glutamine + H2O + Xanthosine 5-phosphate => AMP + L-glutamate + GMP + 2 H+ + Diphosphate  (cytosol)
   Genes: 585156.3.1969_17.peg

62. 5-Nucleotidase (GMP), EC 3.1.3.5
   GMP + H2O => Guanosine + phosphate  (cytosol)
   Genes: SAVG_RS16600

63. Guanosine ribohydrolase, EC 3.2.2.1
   Guanosine + H2O => Guanine + D-ribose  (cytosol)
   Genes: SAVG_RS17360

64. 5-Nucleotidase (XMP), EC 3.1.3.5
   H2O + Xanthosine 5-phosphate => phosphate + xanthosine  (cytosol)
   Genes: SAVG_RS16600

65. Xanthosine hydrolase, EC 3.2.2.8
   H2O + xanthosine => D-ribose + Xanthine  (cytosol)
   Genes: SAVG_RS17360

66. 5-Nucleotidase (dGMP), EC 3.1.3.5, 3.1.3.89
   dGMP + H2O => Deoxyguanosine + phosphate  (cytosol)
   Genes: SAVG_RS16600

67. ATP:Deoxyguanosine 5-Phosphotransferase, EC 2.7.1.113
   ATP + Deoxyguanosine => ADP + dGMP + H+  (cytosol)
   Genes: (SAVG_RS05825 or SAVG_RS05830) and (SAVG_RS05825 or SAVG_RS05830)

Genes: SAVG_RS16920, SAVG_RS07825, 585156.3.1776_17.peg, SAVG_RS14110, SAVG_RS07715, SAVG_RS10500, 585156.3.2425.peg, SAVG_RS13620, SAVG_RS11050, SAVG_RS10085, SAVG_RS05830, SAVG_RS05825, SAVG_RS08725, SAVG_RS05395, SAVG_RS13575, SAVG_RS16875, SAVG_RS13675, SAVG_RS13665, 585156.3.825.peg, 585156.3.1969_17.peg, SAVG_RS17360, 585156.3.1970_19.peg, SAVG_RS10040, 585156.3.955_16.peg, SAVG_RS16600, SAVG_RS06700, SAVG_RS06705, SAVG_RS06710, SAVG_RS15980, 585156.3.912_20.peg